One subsystem of SRR9206167.asm1 (Gibbons-Lab/2021_microbiome_course_data), a genome-scale metabolic model of an organism or community that the file does not name: 94 reactions and 12 genes.
The model file names no subsystems; reactions are grouped by the subsystem or pathway that their identifiers have in BiGG, VMH, KEGG or MetaCyc, so a group may be only a fragment of its pathway.

reaction | equation | compartment | EC | gene rule | PMID
2 acyl acyl carrier protein glycerophospho glycerol acyltransferase  n C160 | 2-Acyl-sn-glycero-3-phosphoglycerol (n-C16:1) + Cis-hexadec-9-enoyl-[acyl-carrier protein] (n-C16:1) -> Acyl carrier protein + Phosphatidylglycerol (dihexadec-9-enoyl, n-C16:1) | cytosol | - | k141_52_81 | -
2 acyl acyl carrier protein glycerophospho glycerol acyltransferase  n C160 | 2-Acyl-sn-glycero-3-phosphoethanolamine (n-C16:1) + Cis-hexadec-9-enoyl-[acyl-carrier protein] (n-C16:1) -> Acyl carrier protein + Phosphatidylethanolamine (dihexadec-9enoyl, n-C16:1) | cytosol | - | k141_52_81 | -
2-acyl-glycerophospho-ethanolamine acyltransferase (n-C12:0) | 2-Acyl-sn-glycero-3-phosphoethanolamine (n-C12:0) + ATP + Dodecanoate (n-C12:0) -> AMP + Phosphatidylethanolamine (didodecanoyl, n-C12:0) + Diphosphate | cytosol | - | k141_47_32 | -
2-acyl-glycerophospho-ethanolamine acyltransferase (n-C14:0) | 2-Acyl-sn-glycero-3-phosphoethanolamine (n-C14:0) + ATP + Tetradecanoate (n-C14:0) -> AMP + Phosphatidylethanolamine (ditetradecanoyl, n-C14:0) + Diphosphate | cytosol | - | k141_47_32 | -
2-acyl-glycerophospho-ethanolamine acyltransferase (n-C14:1) | 2-Acyl-sn-glycero-3-phosphoethanolamine (n-C14:1) + ATP + Tetradecenoate (n-C14:1) -> AMP + Phosphatidylethanolamine (ditetradec-7-enoyl, n-C14:1) + Diphosphate | cytosol | - | k141_47_32 | -
2-acyl-glycerophospho-ethanolamine acyltransferase (n-C16:0) | 2-Acyl-sn-glycero-3-phosphoethanolamine (n-C16:0) + ATP + Hexadecanoate (n-C16:0) -> AMP + Phosphatidylethanolamine (dihexadecanoyl, n-C16:0) + Diphosphate | cytosol | 2.3.1.40 | k141_47_32 | -
2-acyl-glycerophospho-ethanolamine acyltransferase (n-C16:1) | 2-Acyl-sn-glycero-3-phosphoethanolamine (n-C16:1) + ATP + Hexadecenoate (n-C16:1) -> AMP + Phosphatidylethanolamine (dihexadec-9enoyl, n-C16:1) + Diphosphate | cytosol | - | k141_47_32 | -
2-acyl-glycerophospho-ethanolamine acyltransferase (n-C18:0) | 2-Acyl-sn-glycero-3-phosphoethanolamine (n-C18:0) + ATP + Octadecanoate (n-C18:0) -> AMP + Phosphatidylethanolamine (dioctadecanoyl, n-C18:0) + Diphosphate | cytosol | 2.3.1.40 | k141_47_32 | -
2-acyl-glycerophospho-ethanolamine acyltransferase (n-C18:1) | 2-Acyl-sn-glycero-3-phosphoethanolamine (n-C18:1) + ATP + Octadecenoate (n-C18:1) -> AMP + Phosphatidylethanolamine (dioctadec-11-enoyl, n-C18:1) + Diphosphate | cytosol | - | k141_47_32 | -
2-acyl-glycerophospho-glycerol acyltransferase (n-C12:0) | 2-Acyl-sn-glycero-3-phosphoglycerol (n-C12:0) + ATP + Dodecanoate (n-C12:0) -> AMP + Phosphatidylglycerol (didodecanoyl, n-C12:0) + Diphosphate | cytosol | - | k141_47_32 | -
2-acyl-glycerophospho-glycerol acyltransferase (n-C14:1) | 2-Acyl-sn-glycero-3-phosphoglycerol (n-C14:1) + ATP + Tetradecenoate (n-C14:1) -> AMP + Phosphatidylglycerol (ditetradec-7-enoyl, n-C14:1) + Diphosphate | cytosol | - | k141_47_32 | -
2-acyl-glycerophospho-glycerol acyltransferase (n-C16:0) | 2-Acyl-sn-glycero-3-phosphoglycerol (n-C16:0) + ATP + Hexadecanoate (n-C16:0) -> AMP + Phosphatidylglycerol (dihexadecanoyl, n-C16:0) + Diphosphate | cytosol | - | k141_47_32 | -
Cardiolipin synthase (n-C16:0) | 2 Phosphatidylglycerol (dihexadecanoyl, n-C16:0) <-> Cardiolipin (tetrahexadecanoyl, n-C16:0) + Glycerol | cytosol | - | k141_32_2 | -
CLS | CDP-1,2-dihexadecanoylglycerol + Phosphatidylglycerol (dihexadecanoyl, n-C16:0) <-> Cardiolipin (tetrahexadecanoyl, n-C16:0) + CMP + H+ | cytosol | - | - | -
2-acyl-glycerophospho-glycerol acyltransferase (n-C16:1) | 2-Acyl-sn-glycero-3-phosphoglycerol (n-C16:1) + ATP + Hexadecenoate (n-C16:1) -> AMP + Phosphatidylglycerol (dihexadec-9-enoyl, n-C16:1) + Diphosphate | cytosol | - | k141_47_32 | -
2-acyl-glycerophospho-glycerol acyltransferase (n-C18:0) | 2-Acyl-sn-glycero-3-phosphoglycerol (n-C18:0) + ATP + Octadecanoate (n-C18:0) -> AMP + Phosphatidylglycerol (dioctadecanoyl, n-C18:0) + Diphosphate | cytosol | - | k141_47_32 | -
2-acyl-glycerophospho-glycerol acyltransferase (n-C18:1) | 2-Acyl-sn-glycero-3-phosphoglycerol (n-C18:1) + ATP + Octadecenoate (n-C18:1) -> AMP + Phosphatidylglycerol (dioctadec-11-enoyl, n-C18:1) + Diphosphate | cytosol | - | k141_47_32 | -
Acyl-(acyl carrier protein):phosphate acyltransferase (C12:0) | Dodecanoyl-ACP (n-C12:0ACP) + H+ + Phosphate -> Acyl carrier protein + Dodecanoly-phosphate (n-C12:0) | cytosol | - | k141_51_71 or (k141_23_53 and k141_51_71) | -
Acyl-phosphate:glycerol-3-phosphate acyltransferase (C12:0) | Dodecanoly-phosphate (n-C12:0) + Glycerol 3-phosphate -> 1-dodecanoyl-sn-glycerol 3-phosphate + H+ + Phosphate | cytosol | - | k141_31_27 | -
1-tetradecanoyl-sn-glycerol 3-phosphate O-acyltransferase (n-C12:0) | 1-dodecanoyl-sn-glycerol 3-phosphate + Dodecanoyl-ACP (n-C12:0ACP) -> Acyl carrier protein + 1,2-didodecanoyl-sn-glycerol 3-phosphate | cytosol | 2.3.1.51 | k141_42_177 | -
CDP-diacylglycerol synthetase (n-C12:0) | CTP + H+ + 1,2-didodecanoyl-sn-glycerol 3-phosphate -> CDP-1,2-didodecanoylglycerol + Diphosphate | cytosol | 2.7.7.41 | k141_45_6 | -
Phosphatidylglycerol synthase (n-C12:0) | CDP-1,2-didodecanoylglycerol + Glycerol 3-phosphate -> CMP + H+ + Phosphatidylglycerophosphate (didodecanoyl, n-C12:0) | cytosol | 2.7.8.5 | - | -
Acyl-(acyl carrier protein):phosphate acyltransferase (C14:1) | H+ + Phosphate + Cis-tetradec-7-enoyl-[acyl-carrier protein] (n-C14:1) -> Acyl carrier protein + Tetradecanoyl-phosphate (n-C14:1) | cytosol | - | k141_51_71 or (k141_23_53 and k141_51_71) | -
Acyl-phosphate:glycerol-3-phosphate acyltransferase (C14:1) | Glycerol 3-phosphate + Tetradecanoyl-phosphate (n-C14:1) -> 1-tetradec-7-enoyl-sn-glycerol 3-phosphate + H+ + Phosphate | cytosol | - | k141_31_27 | -
1-tetradec-7-enoyl-sn-glycerol 3-phosphate O-acyltransferase (n-C14:1) | 1-tetradec-7-enoyl-sn-glycerol 3-phosphate + Cis-tetradec-7-enoyl-[acyl-carrier protein] (n-C14:1) -> Acyl carrier protein + 1,2-ditetradec-7-enoyl-sn-glycerol 3-phosphate | cytosol | 2.3.1.51 | k141_42_177 | -
CDP-diacylglycerol synthetase (n-C14:1) | CTP + H+ + 1,2-ditetradec-7-enoyl-sn-glycerol 3-phosphate -> CDP-1,2-ditetradec-7-enoylglycerol + Diphosphate | cytosol | 2.7.7.41 | k141_45_6 | -
Phosphatidylglycerol synthase (n-C14:1) | CDP-1,2-ditetradec-7-enoylglycerol + Glycerol 3-phosphate -> CMP + H+ + Phosphatidylglycerophosphate (ditetradec-7-enoyl, n-C14:1) | cytosol | - | - | -
Acyl-(acyl carrier protein):phosphate acyltransferase (C16:1) | H+ + Cis-hexadec-9-enoyl-[acyl-carrier protein] (n-C16:1) + Phosphate -> Acyl carrier protein + Hexadecanoyl-phosphate (n-C16:1) | cytosol | - | k141_51_71 or (k141_23_53 and k141_51_71) | -
Acyl-phosphate:glycerol-3-phosphate acyltransferase (C16:1) | Glycerol 3-phosphate + Hexadecanoyl-phosphate (n-C16:1) -> 1-hexadec-9-enoyl-sn-glycerol 3-phosphate + H+ + Phosphate | cytosol | - | k141_31_27 | -
1-hexadec-7-enoyl-sn-glycerol 3-phosphate O-acyltransferase (n-C16:1) | 1-hexadec-9-enoyl-sn-glycerol 3-phosphate + Cis-hexadec-9-enoyl-[acyl-carrier protein] (n-C16:1) -> Acyl carrier protein + 1,2-dihexadec-9-enoyl-sn-glycerol 3-phosphate | cytosol | 2.3.1.51 | k141_42_177 | -
CDP-diacylglycerol synthetase (n-C16:1) | CTP + H+ + 1,2-dihexadec-9-enoyl-sn-glycerol 3-phosphate -> CDP-1,2-dihexadec-9-enoylglycerol + Diphosphate | cytosol | 2.7.7.41 | k141_45_6 | -
Phosphatidylglycerol synthase (n-C16:1) | CDP-1,2-dihexadec-9-enoylglycerol + Glycerol 3-phosphate -> CMP + H+ + Phosphatidylglycerophosphate (dihexadec-9-enoyl, n-C16:1) | cytosol | 2.7.8.5 | - | -
Diacylglycerol kinase (n-C14:0) | 1,2-Diacyl-sn-glycerol (ditetradecanoyl, n-C14:0) + ATP -> ADP + H+ + 1,2-ditetradecanoyl-sn-glycerol 3-phosphate | cytosol | - | - | -
CDP-diacylglycerol synthetase (n-C14:0) | CTP + H+ + 1,2-ditetradecanoyl-sn-glycerol 3-phosphate -> CDP-1,2-ditetradecanoylglycerol + Diphosphate | cytosol | 2.7.7.41 | k141_45_6 | -
Phosphatidylglycerol synthase (n-C14:0) | CDP-1,2-ditetradecanoylglycerol + Glycerol 3-phosphate -> CMP + H+ + Phosphatidylglycerophosphate (ditetradecanoyl, n-C14:0) | cytosol | - | - | -
Phosphatidylglycerol phosphate phosphatase (n-C14:0) | H2O + Phosphatidylglycerophosphate (ditetradecanoyl, n-C14:0) -> Phosphatidylglycerol (ditetradecanoyl, n-C14:0) + Phosphate | cytosol | - | - | -
Diacylglycerol kinase (n-C16:0) | 1,2-Diacyl-sn-glycerol (dihexadecanoyl, n-C16:0) + ATP -> ADP + H+ + 1,2-dihexadecanoyl-sn-glycerol 3-phosphate | cytosol | 2.7.1.107 | k141_31_12 | -
CDP-diacylglycerol synthetase (n-C16:0) | CTP + H+ + 1,2-dihexadecanoyl-sn-glycerol 3-phosphate -> CDP-1,2-dihexadecanoylglycerol + Diphosphate | cytosol | 2.7.7.41 | k141_45_6 | -
Phosphatidylglycerol synthase (n-C16:0) | CDP-1,2-dihexadecanoylglycerol + Glycerol 3-phosphate -> CMP + H+ + Phosphatidylglycerophosphate (dihexadecanoyl, n-C16:0) | cytosol | 2.7.8.5 | - | -
Diacylglycerol kinase (n-C18:0) | 1,2-Diacyl-sn-glycerol (dioctadecanoyl, n-C18:0) + ATP -> ADP + H+ + 1,2-dioctadecanoyl-sn-glycerol 3-phosphate | cytosol | - | - | -
CDP-diacylglycerol synthetase (n-C18:0) | CTP + H+ + 1,2-dioctadecanoyl-sn-glycerol 3-phosphate -> CDP-1,2-dioctadecanoylglycerol + Diphosphate | cytosol | 2.7.7.41 | k141_45_6 | -
Phosphatidylglycerol synthase (n-C18:0) | CDP-1,2-dioctadecanoylglycerol + Glycerol 3-phosphate -> CMP + H+ + Phosphatidylglycerophosphate (dioctadecanoyl, n-C18:0) | cytosol | 2.7.8.5 | - | -
Diacylglycerol kinase (n-C18:1) | 1,2-Diacyl-sn-glycerol (dioctadec-11-enoyl, n-C18:1) + ATP -> ADP + H+ + 1,2-dioctadec-11-enoyl-sn-glycerol 3-phosphate | cytosol | - | - | -
CDP-diacylglycerol synthetase (n-C18:1) | CTP + H+ + 1,2-dioctadec-11-enoyl-sn-glycerol 3-phosphate -> CDP-1,2-dioctadec-11-enoylglycerol + Diphosphate | cytosol | 2.7.7.41 | k141_45_6 | -
Phosphatidylglycerol synthase (n-C18:1) | CDP-1,2-dioctadec-11-enoylglycerol + Glycerol 3-phosphate -> CMP + H+ + Phosphatidylglycerophosphate (dioctadec-11-enoyl, n-C18:1) | cytosol | 2.7.8.5 | - | -
Phosphatidylglycerol phosphate phosphatase (periplasm, n-C14:0) | H2O + Phosphatidylglycerophosphate (didodecanoyl, n-C12:0) -> Phosphatidylglycerol (didodecanoyl, n-C12:0) + Phosphate | periplasm | 3.1.3.27 | - | -
Cardiolipin synthase (periplasmic, n-C12:0) | 2 Phosphatidylglycerol (didodecanoyl, n-C12:0) <-> Cardiolipin (tetradodecanoyl, n-C12:0) + Glycerol | periplasm | - | k141_28_69 or k141_32_2 | -
Cardiolipin hydrolase (periplasm, n-C12:0) | Cardiolipin (tetradodecanoyl, n-C12:0) + H2O -> H+ + 1,2-didodecanoyl-sn-glycerol 3-phosphate + Phosphatidylglycerol (didodecanoyl, n-C12:0) | periplasm | - | - | -
Phospholipase A2 (phosphatidate, n-C12:0) (periplasm) | H2O + 1,2-didodecanoyl-sn-glycerol 3-phosphate -> 1-dodecanoyl-sn-glycerol 3-phosphate + Dodecanoate (n-C12:0) + H+ | periplasm | 3.1.1.4 | - | -
Lysophospholipase L1 (2-acylglycerophosphotidate, n-C12:0) (periplasm) | 1-dodecanoyl-sn-glycerol 3-phosphate + H2O -> Dodecanoate (n-C12:0) + Glycerol 3-phosphate + H+ | periplasm | 3.1.1.5 | - | -
Phospholipase A1 (phosphatidylglycerol, n-C12:0) (periplasm) | H2O + Phosphatidylglycerol (didodecanoyl, n-C12:0) -> 2-Acyl-sn-glycero-3-phosphoglycerol (n-C12:0) + Dodecanoate (n-C12:0) + H+ | periplasm | - | - | -
Cardiolipin synthase (periplasmic, n-C14:0) | 2 Phosphatidylglycerol (ditetradecanoyl, n-C14:0) <-> Cardiolipin (tetratetradecanoyl, n-C14:0) + Glycerol | periplasm | - | k141_28_69 or k141_32_2 | -
Cardiolipin hydrolase (periplasm, n-C14:0) | Cardiolipin (tetratetradecanoyl, n-C14:0) + H2O -> H+ + 1,2-ditetradecanoyl-sn-glycerol 3-phosphate + Phosphatidylglycerol (ditetradecanoyl, n-C14:0) | periplasm | - | - | -
Phosphatidate phosphatase (periplasmic, n-C14:0) | H2O + 1,2-ditetradecanoyl-sn-glycerol 3-phosphate -> 1,2-Diacyl-sn-glycerol (ditetradecanoyl, n-C14:0) + Phosphate | periplasm | - | - | -
Cardiolipin synthase (periplasmic, n-C14:1) | 2 Phosphatidylglycerol (ditetradec-7-enoyl, n-C14:1) <-> Cardiolipin (tetratetradec-7-enoyl, n-C14:1) + Glycerol | periplasm | - | k141_28_69 or k141_32_2 | -
Cardiolipin hydrolase (periplasm, n-C14:1) | Cardiolipin (tetratetradec-7-enoyl, n-C14:1) + H2O -> H+ + 1,2-ditetradec-7-enoyl-sn-glycerol 3-phosphate + Phosphatidylglycerol (ditetradec-7-enoyl, n-C14:1) | periplasm | - | - | -
Phospholipase A2 (phosphatidate, n-C14:1) (periplasm) | H2O + 1,2-ditetradec-7-enoyl-sn-glycerol 3-phosphate -> 1-tetradec-7-enoyl-sn-glycerol 3-phosphate + H+ + Tetradecenoate (n-C14:1) | periplasm | 3.1.1.4 | - | -
Lysophospholipase L1 (2-acylglycerophosphotidate, n-C14:1) (periplasm) | 1-tetradec-7-enoyl-sn-glycerol 3-phosphate + H2O -> Glycerol 3-phosphate + H+ + Tetradecenoate (n-C14:1) | periplasm | 3.1.1.5 | - | -
Phospholipase A1 (phosphatidylglycerol, n-C14:1) (periplasm) | H2O + Phosphatidylglycerol (ditetradec-7-enoyl, n-C14:1) -> 2-Acyl-sn-glycero-3-phosphoglycerol (n-C14:1) + H+ + Tetradecenoate (n-C14:1) | periplasm | - | - | -
Cardiolipin synthase (periplasmic, n-C16:0) | 2 Phosphatidylglycerol (dihexadecanoyl, n-C16:0) <-> Cardiolipin (tetrahexadecanoyl, n-C16:0) + Glycerol | periplasm | - | k141_28_69 or k141_32_2 | -
Cardiolipin hydrolase (periplasm, n-C16:0) | Cardiolipin (tetrahexadecanoyl, n-C16:0) + H2O -> H+ + 1,2-dihexadecanoyl-sn-glycerol 3-phosphate + Phosphatidylglycerol (dihexadecanoyl, n-C16:0) | periplasm | - | - | -
Phosphatidate phosphatase (periplasmic, n-C16:0) | H2O + 1,2-dihexadecanoyl-sn-glycerol 3-phosphate -> 1,2-Diacyl-sn-glycerol (dihexadecanoyl, n-C16:0) + Phosphate | periplasm | 3.1.3.4 | - | -
Phospholipase A1 (phosphatidylglycerol, n-C16:0) (periplasm) | H2O + Phosphatidylglycerol (dihexadecanoyl, n-C16:0) -> 2-Acyl-sn-glycero-3-phosphoglycerol (n-C16:0) + H+ + Hexadecanoate (n-C16:0) | periplasm | - | - | -
Cardiolipin synthase (periplasmic, n-C16:1) | 2 Phosphatidylglycerol (dihexadec-9-enoyl, n-C16:1) <-> Cardiolipin (tetrahexadec-9-enoyl, n-C16:1) + Glycerol | periplasm | - | k141_28_69 or k141_32_2 | -
Cardiolipin hydrolase (periplasm, n-C16:1) | Cardiolipin (tetrahexadec-9-enoyl, n-C16:1) + H2O -> H+ + 1,2-dihexadec-9-enoyl-sn-glycerol 3-phosphate + Phosphatidylglycerol (dihexadec-9-enoyl, n-C16:1) | periplasm | - | - | -
Phospholipase A2 (phosphatidate, n-C16:1) (periplasm) | H2O + 1,2-dihexadec-9-enoyl-sn-glycerol 3-phosphate -> 1-hexadec-9-enoyl-sn-glycerol 3-phosphate + H+ + Hexadecenoate (n-C16:1) | periplasm | - | - | -
Lysophospholipase L1 (2-acylglycerophosphotidate, n-C16:1) (periplasm) | 1-hexadec-9-enoyl-sn-glycerol 3-phosphate + H2O -> Glycerol 3-phosphate + H+ + Hexadecenoate (n-C16:1) | periplasm | - | - | -
Phospholipase A1 (phosphatidylglycerol, n-C16:1) (periplasm) | H2O + Phosphatidylglycerol (dihexadec-9-enoyl, n-C16:1) -> 2-Acyl-sn-glycero-3-phosphoglycerol (n-C16:1) + H+ + Hexadecenoate (n-C16:1) | periplasm | - | - | -
Cardiolipin synthase (periplasmic, n-C18:0) | 2 Phosphatidylglycerol (dioctadecanoyl, n-C18:0) <-> Cardiolipin (tetraoctadecanoyl, n-C18:0) + Glycerol | periplasm | - | k141_28_69 or k141_32_2 | -
Cardiolipin hydrolase (periplasm, n-C18:0) | Cardiolipin (tetraoctadecanoyl, n-C18:0) + H2O -> H+ + 1,2-dioctadecanoyl-sn-glycerol 3-phosphate + Phosphatidylglycerol (dioctadecanoyl, n-C18:0) | periplasm | - | - | -
Phosphatidate phosphatase (periplasmic, n-C18:0) | H2O + 1,2-dioctadecanoyl-sn-glycerol 3-phosphate -> 1,2-Diacyl-sn-glycerol (dioctadecanoyl, n-C18:0) + Phosphate | periplasm | - | - | -
Phospholipase A1 (phosphatidylglycerol, n-C18:0) (periplasm) | H2O + Phosphatidylglycerol (dioctadecanoyl, n-C18:0) -> 2-Acyl-sn-glycero-3-phosphoglycerol (n-C18:0) + H+ + Octadecanoate (n-C18:0) | periplasm | - | - | -
Cardiolipin synthase (periplasmic, n-C18:1) | 2 Phosphatidylglycerol (dioctadec-11-enoyl, n-C18:1) <-> Cardiolipin (tetraoctadec-11-enoyl, n-C18:1) + Glycerol | periplasm | - | k141_28_69 or k141_32_2 | -
Cardiolipin hydrolase (periplasm, n-C18:1) | Cardiolipin (tetraoctadec-11-enoyl, n-C18:1) + H2O -> H+ + 1,2-dioctadec-11-enoyl-sn-glycerol 3-phosphate + Phosphatidylglycerol (dioctadec-11-enoyl, n-C18:1) | periplasm | - | - | -
Phosphatidate phosphatase (periplasmic, n-C18:1) | H2O + 1,2-dioctadec-11-enoyl-sn-glycerol 3-phosphate -> 1,2-Diacyl-sn-glycerol (dioctadec-11-enoyl, n-C18:1) + Phosphate | periplasm | - | - | -
Phospholipase A1 (phosphatidylglycerol, n-C18:1) (periplasm) | H2O + Phosphatidylglycerol (dioctadec-11-enoyl, n-C18:1) -> 2-Acyl-sn-glycero-3-phosphoglycerol (n-C18:1) + H+ + Octadecenoate (n-C18:1) | periplasm | - | - | -
Phosphatidylglycerol phosphate phosphatase (periplasm, n-C14:0) | H2O + Phosphatidylglycerophosphate (ditetradecanoyl, n-C14:0) -> Phosphatidylglycerol (ditetradecanoyl, n-C14:0) + Phosphate | periplasm | - | - | -
Phosphatidylglycerol phosphate phosphatase (periplasm, n-C14:1) | H2O + Phosphatidylglycerophosphate (ditetradec-7-enoyl, n-C14:1) -> Phosphatidylglycerol (ditetradec-7-enoyl, n-C14:1) + Phosphate | periplasm | - | - | -
Phosphatidylglycerol phosphate phosphatase (periplasm, n-C16:0) | H2O + Phosphatidylglycerophosphate (dihexadecanoyl, n-C16:0) -> Phosphatidylglycerol (dihexadecanoyl, n-C16:0) + Phosphate | periplasm | 3.1.3.27 | - | -
Phosphatidylglycerol phosphate phosphatase (periplasm, n-C16:1) | H2O + Phosphatidylglycerophosphate (dihexadec-9-enoyl, n-C16:1) -> Phosphatidylglycerol (dihexadec-9-enoyl, n-C16:1) + Phosphate | periplasm | 3.1.3.27 | - | -
Phosphatidylglycerol phosphate phosphatase (periplasm, n-C18:0) | H2O + Phosphatidylglycerophosphate (dioctadecanoyl, n-C18:0) -> Phosphatidylglycerol (dioctadecanoyl, n-C18:0) + Phosphate | periplasm | 3.1.3.27 | - | -
Phosphatidylglycerol phosphate phosphatase (periplasm, n-C18:1) | H2O + Phosphatidylglycerophosphate (dioctadec-11-enoyl, n-C18:1) -> Phosphatidylglycerol (dioctadec-11-enoyl, n-C18:1) + Phosphate | periplasm | 3.1.3.27 | - | -
Phospholipase A1 (phosphatidylethanolamine, n-C12:0) (periplasm) | H2O + Phosphatidylethanolamine (didodecanoyl, n-C12:0) -> 2-Acyl-sn-glycero-3-phosphoethanolamine (n-C12:0) + Dodecanoate (n-C12:0) + H+ | periplasm | - | - | -
Phospholipase A1 (phosphatidylethanolamine, n-C14:0) (periplasm) | H2O + Phosphatidylethanolamine (ditetradecanoyl, n-C14:0) -> 2-Acyl-sn-glycero-3-phosphoethanolamine (n-C14:0) + H+ + Tetradecanoate (n-C14:0) | periplasm | - | - | -
Phospholipase A1 (phosphatidylethanolamine, n-C14:1) (periplasm) | H2O + Phosphatidylethanolamine (ditetradec-7-enoyl, n-C14:1) -> 2-Acyl-sn-glycero-3-phosphoethanolamine (n-C14:1) + H+ + Tetradecenoate (n-C14:1) | periplasm | - | - | -
Phospholipase A1 (phosphatidylethanolamine, n-C16:0) (periplasm) | H2O + Phosphatidylethanolamine (dihexadecanoyl, n-C16:0) -> 2-Acyl-sn-glycero-3-phosphoethanolamine (n-C16:0) + H+ + Hexadecanoate (n-C16:0) | periplasm | 3.1.1.32 | - | -
Phospholipase A1 (phosphatidylethanolamine, n-C16:1) (periplasm) | H2O + Phosphatidylethanolamine (dihexadec-9enoyl, n-C16:1) -> 2-Acyl-sn-glycero-3-phosphoethanolamine (n-C16:1) + H+ + Hexadecenoate (n-C16:1) | periplasm | - | - | -
Phospholipase A1 (phosphatidylethanolamine, n-C18:0) (periplasm) | H2O + Phosphatidylethanolamine (dioctadecanoyl, n-C18:0) -> 2-Acyl-sn-glycero-3-phosphoethanolamine (n-C18:0) + H+ + Octadecanoate (n-C18:0) | periplasm | 3.1.1.32 | - | -
Phospholipase A1 (phosphatidylethanolamine, n-C18:1) (periplasm) | H2O + Phosphatidylethanolamine (dioctadec-11-enoyl, n-C18:1) -> 2-Acyl-sn-glycero-3-phosphoethanolamine (n-C18:1) + H+ + Octadecenoate (n-C18:1) | periplasm | - | - | -
Glycerol-3-phosphate acyltransferase (C12:0) | Dodecanoyl-ACP (n-C12:0ACP) + Glycerol 3-phosphate -> 1-dodecanoyl-sn-glycerol 3-phosphate + Acyl carrier protein | cytosol | 2.3.1.15 | k141_23_53 or k141_51_71 | -
Glycerol-3-phosphate acyltransferase (C14:1) | Glycerol 3-phosphate + Cis-tetradec-7-enoyl-[acyl-carrier protein] (n-C14:1) -> 1-tetradec-7-enoyl-sn-glycerol 3-phosphate + Acyl carrier protein | cytosol | 2.3.1.15 | k141_23_53 | -
Glycerol-3-phosphate acyltransferase (C16:1) | Glycerol 3-phosphate + Cis-hexadec-9-enoyl-[acyl-carrier protein] (n-C16:1) -> 1-hexadec-9-enoyl-sn-glycerol 3-phosphate + Acyl carrier protein | cytosol | 2.3.1.15 | k141_23_53 or k141_31_27 or k141_51_71 | -
Glycerol 3 phosphate dehydrogenase  NAD | Dihydroxyacetone phosphate + H+ + NADH <-> Glycerol 3-phosphate + NAD+ | cytosol | 1.1.1.8, 1.1.1.94 | k141_2_140 | -
Glycerol 3 phosphate dehydrogenase  menaquinone 7 | Glycerol 3-phosphate + Menaquinone 7 -> Dihydroxyacetone phosphate + Menaquinol 7 | cytosol | - | k141_45_75 | -

Subsystem: Glycerophospholipid metabolism